AGORA 1.03 Peptostreptococcus anaerobius DSM 2949: Vitamin B6 metabolism
Organism: Peptostreptococcus anaerobius DSM 2949
7 reactions and 10 genes.

1. 4-Hydroxy-L-threonine synthase, EC 4.2.3, 4.2.3.1
   Water + O-Phospho-4-hydroxy-L-threonine -> 4-Hydroxy-L-threonine + hydrogenphosphate  (cytosol)
   Genes: g.29656.CDS.104

2. Erythrose 4-phosphate dehydrogenase, EC 1.2.1.72
   D-Erythrose 4-phosphate + Water + Nicotinamide adenine dinucleotide <-> 4-Phospho-D-erythronate + 2 proton + Nicotinamide adenine dinucleotide - reduced  (cytosol)
   Genes: 1122950.3.peg.1510 or 1122950.3.peg.1662

3. Erythronate 4-phosphate (4per) dehydrogenase, EC 1.1.1.290
   4-Phospho-D-erythronate + Nicotinamide adenine dinucleotide <-> proton + Nicotinamide adenine dinucleotide - reduced + 2-Oxo-3-hydroxy-4-phosphobutanoate  (cytosol)
   Genes: 1122950.3.peg.1226 or 1122950.3.peg.525 or 1122950.3.peg.570

4. Pyridoxine biosynthesis glutamine amidotransferase
   Glyceraldehyde 3-phosphate + L-glutamine + D-ribulose 5-phosphate(2-) -> L-glutamate(1-) + 3 Water + proton + hydrogenphosphate + Pyridoxal 5-phosphate  (cytosol)
   Genes: 1122950.3.peg.1726

5. Pyridoxamine Kinase, EC 2.7.1.35
   ATP + Pyridoxamine -> ADP + proton + Pyridoxamine 5-phosphate  (cytosol)
   Genes: g.29656.CDS.689 or g.29656.CDS.466

6. Pyridoxal Kinase, EC 2.7.1.35
   ATP + Pyridoxal -> ADP + proton + Pyridoxal 5-phosphate  (cytosol)
   Genes: 1122950.3.peg.632

7. Pyridoxine Kinase, EC 2.7.1.35
   ATP + Pyridoxine -> ADP + proton + Pyridoxine 5-phosphate  (cytosol)
   Genes: g.29656.CDS.689 or g.29656.CDS.466

Genes: g.29656.CDS.104, 1122950.3.peg.1510, 1122950.3.peg.1662, 1122950.3.peg.1226, 1122950.3.peg.525, 1122950.3.peg.570, 1122950.3.peg.1726, g.29656.CDS.689, g.29656.CDS.466, 1122950.3.peg.632